ecModel_batch (SysBioChalmers/EnzymeConstrained_humanModels): Pyruvate metabolism
Organism: Homo sapiens
84 reactions and 32 genes.

reaction | equation | compartment | EC | gene rule | PMID
(arm) | acetaldehyde + H2O + NAD+ => pmet_HMR_1568 | cytosol | - | ALDH3B1 or ALDH3A1 or ALDH1A3 | -
(No1) | 6.132e-06 prot_P43353 [extracellular] + pmet_HMR_1568 [cytosol] => acetate [cytosol] + 2 H+ [cytosol] + NADH [cytosol] | several | - | ALDH3B1 | -
(No2) | 6.132e-06 prot_P30838 [extracellular] + pmet_HMR_1568 [cytosol] => acetate [cytosol] + 2 H+ [cytosol] + NADH [cytosol] | several | - | ALDH3A1 | -
(No3) | 6.132e-06 prot_P47895 [extracellular] + pmet_HMR_1568 [cytosol] => acetate [cytosol] + 2 H+ [cytosol] + NADH [cytosol] | several | - | ALDH1A3 | -
(arm) | malate + NAD+ => pmet_HMR_4087 | mitochondria | - | ME2 or ME3 | -
(No1) | pmet_HMR_4087 [mitochondria] + 5.0505e-06 prot_P23368 [extracellular] => CO2 [mitochondria] + NADH [mitochondria] + pyruvate [mitochondria] | several | - | ME2 | -
(No1) | ATP [mitochondria] + HCO3- [mitochondria] + pyruvate [mitochondria] + 0.00099206 prot_P11498 [extracellular] => ADP [mitochondria] + H+ [mitochondria] + OAA [mitochondria] + Pi [mitochondria] | several | - | PC | -
(No1) | GTP [mitochondria] + OAA [mitochondria] + 5.144e-06 prot_Q16822 [extracellular] => CO2 [mitochondria] + GDP [mitochondria] + PEP [mitochondria] | several | - | PCK2 | -
(arm) | H+ + NADH + pyruvate => pmet_HMR_4280 | mitochondria | - | LDHB or LDHA or UEVLD or LDHC | -
(No1) | 1.0046e-06 prot_P07195 [extracellular] + pmet_HMR_4280 [mitochondria] => L-lactate [mitochondria] + NAD+ [mitochondria] | several | - | LDHB | -
(reversible) (arm) | L-lactate + NAD+ => pmet_HMR_4280_REV | mitochondria | - | LDHB or LDHA or UEVLD or LDHC | -
(reversible) (No1) | 4.6296e-06 prot_P07195 [extracellular] + pmet_HMR_4280_REV [mitochondria] => H+ [mitochondria] + NADH [mitochondria] + pyruvate [mitochondria] | several | - | LDHB | -
(reversible) (No2) | 4.6296e-06 prot_P00338 [extracellular] + pmet_HMR_4280_REV [mitochondria] => H+ [mitochondria] + NADH [mitochondria] + pyruvate [mitochondria] | several | - | LDHA | -
(reversible) (No3) | 4.6296e-06 prot_Q8IX04 [extracellular] + pmet_HMR_4280_REV [mitochondria] => H+ [mitochondria] + NADH [mitochondria] + pyruvate [mitochondria] | several | - | UEVLD | -
(reversible) (No4) | 4.6296e-06 prot_P07864 [extracellular] + pmet_HMR_4280_REV [mitochondria] => H+ [mitochondria] + NADH [mitochondria] + pyruvate [mitochondria] | several | - | LDHC | -
(No2) | 1.0046e-06 prot_P00338 [extracellular] + pmet_HMR_4280 [mitochondria] => L-lactate [mitochondria] + NAD+ [mitochondria] | several | - | LDHA | -
(No3) | 1.0046e-06 prot_Q8IX04 [extracellular] + pmet_HMR_4280 [mitochondria] => L-lactate [mitochondria] + NAD+ [mitochondria] | several | - | UEVLD | -
(No4) | 1.0046e-06 prot_P07864 [extracellular] + pmet_HMR_4280 [mitochondria] => L-lactate [mitochondria] + NAD+ [mitochondria] | several | - | LDHC | -
(No2) | pmet_HMR_4087 [mitochondria] + 5.4466e-06 prot_Q16798 [extracellular] => CO2 [mitochondria] + NADH [mitochondria] + pyruvate [mitochondria] | several | - | ME3 | -
(arm) | malate + NADP+ => pmet_HMR_4089 | cytosol | - | RWDD2A or ME1 | -
(No1) | pmet_HMR_4089 [cytosol] + 2.0455e-06 prot_Q9UIY3 [extracellular] => CO2 [cytosol] + NADPH [cytosol] + pyruvate [cytosol] | several | - | RWDD2A | -
(No2) | pmet_HMR_4089 [cytosol] + 2.0455e-06 prot_P48163 [extracellular] => CO2 [cytosol] + NADPH [cytosol] + pyruvate [cytosol] | several | - | ME1 | -
(arm) | malate + NADP+ => pmet_HMR_4091 | mitochondria | - | ME2 or ME3 | -
(No1) | 5.0505e-06 prot_P23368 [extracellular] + pmet_HMR_4091 [mitochondria] => CO2 [mitochondria] + NADPH [mitochondria] + pyruvate [mitochondria] | several | - | ME2 | -
(No2) | 2.0455e-06 prot_Q16798 [extracellular] + pmet_HMR_4091 [mitochondria] => CO2 [mitochondria] + NADPH [mitochondria] + pyruvate [mitochondria] | several | - | ME3 | -
(No1) | CDP [cytosol] + H+ [cytosol] + PEP [cytosol] + 2.3501e-07 prot_P14618 [extracellular] => CTP [cytosol] + pyruvate [cytosol] | several | - | PKM | -
(arm) | H2O + lactaldehyde + NAD+ => pmet_HMR_8506 | mitochondria | - | ALDH3A2 or ALDH2 or ALDH1B1 or ALDH9A1 or ALDH7A1 | -
(No1) | 7.9365e-05 prot_P51648 [extracellular] + pmet_HMR_8506 [mitochondria] => 2 H+ [mitochondria] + L-lactate [mitochondria] + NADH [mitochondria] | several | - | ALDH3A2 | -
(No2) | 7.9365e-05 prot_P05091 [extracellular] + pmet_HMR_8506 [mitochondria] => 2 H+ [mitochondria] + L-lactate [mitochondria] + NADH [mitochondria] | several | - | ALDH2 | -
(No3) | 7.9365e-05 prot_P30837 [extracellular] + pmet_HMR_8506 [mitochondria] => 2 H+ [mitochondria] + L-lactate [mitochondria] + NADH [mitochondria] | several | - | ALDH1B1 | -
(No4) | 7.9365e-05 prot_P49189 [extracellular] + pmet_HMR_8506 [mitochondria] => 2 H+ [mitochondria] + L-lactate [mitochondria] + NADH [mitochondria] | several | - | ALDH9A1 | -
(No5) | 7.9365e-05 prot_P49419 [extracellular] + pmet_HMR_8506 [mitochondria] => 2 H+ [mitochondria] + L-lactate [mitochondria] + NADH [mitochondria] | several | - | ALDH7A1 | -
(arm) | (R)-S-lactoylglutathione + H2O => pmet_HMR_8511 | mitochondria | - | HAGH or HAGHL | -
(No1) | 1.5964e-07 prot_Q16775 [extracellular] + pmet_HMR_8511 [mitochondria] => D-lactate [mitochondria] + GSH [mitochondria] + H+ [mitochondria] | several | - | HAGH | -
(No2) | 1.5964e-07 prot_Q6PII5 [extracellular] + pmet_HMR_8511 [mitochondria] => D-lactate [mitochondria] + GSH [mitochondria] + H+ [mitochondria] | several | - | HAGHL | -
(No1) | DHAP [cytosol] + 4.085e-05 prot_Q13825 [extracellular] => methylglyoxal [cytosol] + Pi [cytosol] | several | - | AUH | -
(arm) | GSH + methylglyoxal => pmet_HMR_3853 | cytosol | - | GLO1 or GLOD4 | -
(No1) | pmet_HMR_3853 [cytosol] + 2.4582e-07 prot_Q04760 [extracellular] => (R)-S-lactoylglutathione [cytosol] | several | - | GLO1 | -
(arm) | (R)-S-lactoylglutathione + H2O => pmet_HMR_3857 | cytosol | - | HAGH or HAGHL | -
(No1) | pmet_HMR_3857 [cytosol] + 1.5964e-07 prot_Q16775 [extracellular] => D-lactate [cytosol] + GSH [cytosol] + H+ [cytosol] | several | - | HAGH | -
(R)-Lactate:Ferricytochrome-C 2-Oxidoreductase | D-lactate [cytosol] + 2 ferricytochrome C [mitochondria] => 2 ferrocytochrome C [mitochondria] + 2 H+ [cytosol] + pyruvate [cytosol] | several | 1.1.2.4 | CYB5D1 | -
(reversible) (No1) | D-lactaldehyde [cytosol] + GSH [cytosol] + NAD+ [cytosol] + 1.5288e-07 prot_P11766 [extracellular] => (R)-S-lactoylglutathione [cytosol] + H+ [cytosol] + NADH [cytosol] | several | - | ADH5 | -
(No1) | (R)-S-lactoylglutathione [cytosol] + H+ [cytosol] + NADH [cytosol] + 5.4466e-07 prot_P11766 [extracellular] => D-lactaldehyde [cytosol] + GSH [cytosol] + NAD+ [cytosol] | several | - | ADH5 | -
(arm) | D-lactaldehyde + H2O + NAD+ => pmet_HMR_8504 | cytosol | - | ALDH3A2 or ALDH2 or ALDH1B1 or ALDH9A1 or ALDH7A1 | -
(No1) | 7.9365e-05 prot_P51648 [extracellular] + pmet_HMR_8504 [cytosol] => D-lactate [cytosol] + 2 H+ [cytosol] + NADH [cytosol] | several | - | ALDH3A2 | -
(No2) | 7.9365e-05 prot_P05091 [extracellular] + pmet_HMR_8504 [cytosol] => D-lactate [cytosol] + 2 H+ [cytosol] + NADH [cytosol] | several | - | ALDH2 | -
(No3) | 7.9365e-05 prot_P30837 [extracellular] + pmet_HMR_8504 [cytosol] => D-lactate [cytosol] + 2 H+ [cytosol] + NADH [cytosol] | several | - | ALDH1B1 | -
(No4) | 7.9365e-05 prot_P49189 [extracellular] + pmet_HMR_8504 [cytosol] => D-lactate [cytosol] + 2 H+ [cytosol] + NADH [cytosol] | several | - | ALDH9A1 | -
(No5) | 7.9365e-05 prot_P49419 [extracellular] + pmet_HMR_8504 [cytosol] => D-lactate [cytosol] + 2 H+ [cytosol] + NADH [cytosol] | several | - | ALDH7A1 | -
(arm) | D-lactaldehyde + H+ + NADPH => pmet_HMR_8509 | cytosol | - | AKR7A2 or AKR1B1 or AKR1A1 | -
(No1) | 1.5518e-06 prot_O43488 [extracellular] + pmet_HMR_8509 [cytosol] => NADP+ [cytosol] + propane-1,2-diol [cytosol] | several | - | AKR7A2 | -
(arm) | NAD+ + propane-1,2-diol => pmet_HMR_8507 | cytosol | - | PTGR3 or ADH5 | -
(No1) | 0.00057249 prot_Q8N4Q0 [extracellular] + pmet_HMR_8507 [cytosol] => D-lactaldehyde [cytosol] + H+ [cytosol] + NADH [cytosol] | several | - | PTGR3 | -
(No2) | 1.5288e-07 prot_P11766 [extracellular] + pmet_HMR_8507 [cytosol] => D-lactaldehyde [cytosol] + H+ [cytosol] + NADH [cytosol] | several | - | ADH5 | -
(arm) | NAD+ + propane-1,2-diol => pmet_HMR_8508 | cytosol | - | PTGR3 or ADH5 | -
(No1) | 0.00057249 prot_Q8N4Q0 [extracellular] + pmet_HMR_8508 [cytosol] => H+ [cytosol] + lactaldehyde [cytosol] + NADH [cytosol] | several | - | PTGR3 | -
(arm) | H+ + lactaldehyde + NADPH => pmet_HMR_3855 | cytosol | - | AKR1B1 or AKR1B10 | -
(No1) | 1.9425e-06 prot_P15121 [extracellular] + pmet_HMR_3855 [cytosol] => NADP+ [cytosol] + propane-1,2-diol [cytosol] | several | - | AKR1B1 | -
(No2) | 1.5518e-06 prot_O60218 [extracellular] + pmet_HMR_3855 [cytosol] => NADP+ [cytosol] + propane-1,2-diol [cytosol] | several | - | AKR1B10 | -
(arm) | H2O + lactaldehyde + NAD+ => pmet_HMR_8503 | cytosol | - | ALDH3B1 or ALDH3A2 or ALDH3A1 or ALDH9A1 or ALDH7A1 or ALDH1A3 | -
(No1) | 6.132e-06 prot_P43353 [extracellular] + pmet_HMR_8503 [cytosol] => 2 H+ [cytosol] + L-lactate [cytosol] + NADH [cytosol] | several | - | ALDH3B1 | -
HMR_8514 | 2 ferricytochrome C [mitochondria] + L-lactate [cytosol] => 2 ferrocytochrome C [mitochondria] + 2 H+ [cytosol] + pyruvate [cytosol] | several | 1.1.2.4 | CYB5D1 | -
(No2) | 7.9365e-05 prot_P51648 [extracellular] + pmet_HMR_8503 [cytosol] => 2 H+ [cytosol] + L-lactate [cytosol] + NADH [cytosol] | several | - | ALDH3A2 | -
(No3) | 6.132e-06 prot_P30838 [extracellular] + pmet_HMR_8503 [cytosol] => 2 H+ [cytosol] + L-lactate [cytosol] + NADH [cytosol] | several | - | ALDH3A1 | -
(No4) | 7.9365e-05 prot_P49189 [extracellular] + pmet_HMR_8503 [cytosol] => 2 H+ [cytosol] + L-lactate [cytosol] + NADH [cytosol] | several | - | ALDH9A1 | -
(No5) | 7.9365e-05 prot_P49419 [extracellular] + pmet_HMR_8503 [cytosol] => 2 H+ [cytosol] + L-lactate [cytosol] + NADH [cytosol] | several | - | ALDH7A1 | -
(No6) | 6.132e-06 prot_P47895 [extracellular] + pmet_HMR_8503 [cytosol] => 2 H+ [cytosol] + L-lactate [cytosol] + NADH [cytosol] | several | - | ALDH1A3 | -
(No2) | 1.5288e-07 prot_P11766 [extracellular] + pmet_HMR_8508 [cytosol] => H+ [cytosol] + lactaldehyde [cytosol] + NADH [cytosol] | several | - | ADH5 | -
(No2) | 1.9425e-06 prot_P15121 [extracellular] + pmet_HMR_8509 [cytosol] => NADP+ [cytosol] + propane-1,2-diol [cytosol] | several | - | AKR1B1 | -
(No3) | 2.0276e-05 prot_P14550 [extracellular] + pmet_HMR_8509 [cytosol] => NADP+ [cytosol] + propane-1,2-diol [cytosol] | several | - | AKR1A1 | -
(No2) | pmet_HMR_3857 [cytosol] + 1.5964e-07 prot_Q6PII5 [extracellular] => D-lactate [cytosol] + GSH [cytosol] + H+ [cytosol] | several | - | HAGHL | -
(No2) | pmet_HMR_3853 [cytosol] + 2.4582e-07 prot_Q9HC38 [extracellular] => (R)-S-lactoylglutathione [cytosol] | several | - | GLOD4 | -
(arm) | H+ + methylglyoxal + NADH => pmet_HMR_3854 | cytosol | - | AKR1B1 or AKR1B10 | -
(No1) | 0.00064599 prot_P15121 [extracellular] + pmet_HMR_3854 [cytosol] => lactaldehyde [cytosol] + NAD+ [cytosol] | several | - | AKR1B1 | -
(No2) | 5.4466e-07 prot_O60218 [extracellular] + pmet_HMR_3854 [cytosol] => lactaldehyde [cytosol] + NAD+ [cytosol] | several | - | AKR1B10 | -
(arm) | H+ + methylglyoxal + NADPH => pmet_HMR_8497 | cytosol | - | AKR7A2 or AKR1B1 or AKR1A1 | -
(No1) | 1.5518e-06 prot_O43488 [extracellular] + pmet_HMR_8497 [cytosol] => hydroxyacetone [cytosol] + NADP+ [cytosol] | several | - | AKR7A2 | -
(arm) | H+ + hydroxyacetone + NADPH => pmet_HMR_8500 | cytosol | - | AKR7A2 or AKR1B1 or AKR1A1 | -
(No1) | 1.5518e-06 prot_O43488 [extracellular] + pmet_HMR_8500 [cytosol] => NADP+ [cytosol] + propane-1,2-diol [cytosol] | several | - | AKR7A2 | -
(No2) | 1.9425e-06 prot_P15121 [extracellular] + pmet_HMR_8500 [cytosol] => NADP+ [cytosol] + propane-1,2-diol [cytosol] | several | - | AKR1B1 | -
(No3) | 4.2735e-05 prot_P14550 [extracellular] + pmet_HMR_8500 [cytosol] => NADP+ [cytosol] + propane-1,2-diol [cytosol] | several | - | AKR1A1 | -
(No2) | 0.00064599 prot_P15121 [extracellular] + pmet_HMR_8497 [cytosol] => hydroxyacetone [cytosol] + NADP+ [cytosol] | several | - | AKR1B1 | -
(No3) | 4.2735e-05 prot_P14550 [extracellular] + pmet_HMR_8497 [cytosol] => hydroxyacetone [cytosol] + NADP+ [cytosol] | several | - | AKR1A1 | -
(No1) | H+ [cytosol] + methylglyoxal [cytosol] + NADPH [cytosol] + 3.3029e-06 prot_Q9UBQ7 [extracellular] => D-lactaldehyde [cytosol] + NADP+ [cytosol] | several | - | GRHPR | -